AGORA2 Alloscardovia omnicolens DSM 21503: Thiamine metabolism
Organism: Alloscardovia omnicolens DSM 21503
7 reactions and 6 genes.

- ATP + L-cysteine + 1-deoxy-D-xylulose 5-phosphate + L-tyrosine → 4-Hydroxy-benzyl alcohol + 4-Methyl-5-(2-phosphoethyl)-thiazole + L-alanine + AMP + CO2 + H2O + H+ + Diphosphate in the cytosol. thiazole phosphate synthesis, encoded by unknown gene and G464_RS0104690 and unknown genes.
- 2-Methyl-4-amino-5-hydroxymethylpyrimidine diphosphate + 4-Methyl-5-(2-phosphoethyl)-thiazole + H+ → Diphosphate + Thiamin monophosphate in the cytosol. thiamine-phosphate diphosphorylase (EC 2.5.1.3), encoded by thiE [G464_RS0104770].
- ATP + Thiamin → AMP + H+ + Thiamine diphosphate in the cytosol. Thiamin Pyrophosphokinase (Ec 2.7.6.2), encoded by G464_RS08325.
- H2O + Thiamin → 4-Amino-5-hydroxymethyl-2-methylpyrimidine + 4-Methyl-5-(2-hydroxyethyl)-thiazole + H+ in the cytosol. thiaminase (EC 3.5.99.2), encoded by tenA [G464_RS0104785].
- 4-Amino-5-hydroxymethyl-2-methylpyrimidine + ATP → 4-Amino-2-methyl-5-phosphomethylpyrimidine + ADP + H+ in the cytosol. hydroxymethylpyrimidine kinase (ATP) (EC 2.7.1.49), encoded by thiD [G464_RS0104780].
- 4-Amino-2-methyl-5-phosphomethylpyrimidine + ATP → 2-Methyl-4-amino-5-hydroxymethylpyrimidine diphosphate + ADP in the cytosol. phosphomethylpyrimidine kinase (EC 2.7.4.7), encoded by thiD [G464_RS0104780].
- 4-Methyl-5-(2-hydroxyethyl)-thiazole + ATP → 4-Methyl-5-(2-phosphoethyl)-thiazole + ADP + H+ in the cytosol. hydroxyethylthiazole kinase (EC 2.7.1.50), encoded by thiM [G464_RS0104765].

Genes: thiM, thiD, G464_RS0104690, G464_RS08325, tenA, thiE